33010.11 (emmamglass/PATHGENN): genome-scale metabolic model of Cutibacterium avidum
File 33010.11.sbml in the GitHub repository emmamglass/PATHGENN.

The model has 1126 reactions, 1220 metabolites and 895 genes. Metabolites by compartment: cytosol 1183, extracellular 37.
The model file names no subsystems; reactions are grouped by the subsystem or pathway that their identifiers have in BiGG, VMH, KEGG or MetaCyc, so a group may be only a fragment of its pathway.

Subsystems (reactions, genes):
- Reactions with no subsystem: 92, 99
- Purine metabolism: 81, 71
- Pyrimidine metabolism: 68, 52
- Porphyrin and chlorophyll metabolism: 42, 50
- Exchange and demand reactions: 42, 0
- Fatty acid biosynthesis: 33, 15
- Transport: 33, 0
- Glycolysis / Gluconeogenesis: 29, 60
- Arginine and proline metabolism: 28, 29
- Glycine, serine and threonine metabolism: 26, 34
- Cysteine and methionine metabolism: 23, 24
- Galactose metabolism: 21, 30
- Amino sugar and nucleotide sugar metabolism: 20, 29
- Ubiquinone and other terpenoid-quinone biosynthesis: 19, 16
- Starch and sucrose metabolism: 18, 32
- Glycerophospholipid metabolism: 17, 19
- Phenylalanine, tyrosine and tryptophan biosynthesis: 17, 20
- Pentose phosphate pathway: 17, 30
- Pentose and glucuronate interconversions: 17, 21
- Nicotinate and nicotinamide metabolism: 17, 23
- Terpenoid backbone biosynthesis: 16, 11
- Histidine metabolism: 16, 21
- Alanine, aspartate and glutamate metabolism: 16, 23
- Valine, leucine and isoleucine biosynthesis: 16, 8
- Fructose and mannose metabolism: 15, 34
- One carbon pool by folate: 15, 12
- Valine, leucine and isoleucine degradation: 14, 10
- Folate biosynthesis: 13, 17
- Phenylalanine metabolism: 12, 18
- Citrate cycle (TCA cycle): 12, 18
- Pantothenate and CoA biosynthesis: 12, 12
- Tyrosine metabolism: 12, 7
- Drug metabolism - other enzymes: 11, 14
- Glycerolipid metabolism: 11, 17
- Riboflavin metabolism: 10, 13
- Lysine biosynthesis: 10, 19
- Glyoxylate and dicarboxylate metabolism: 10, 23
- Pyruvate metabolism: 10, 14
- Tryptophan metabolism: 10, 8
- Peptidoglycan biosynthesis: 8, 7
- Thiamine metabolism: 8, 11
- Inositol phosphate metabolism: 8, 8
- Vitamin B6 metabolism: 8, 7
- Selenocompound metabolism: 7, 18
- Nitrogen metabolism: 7, 9
- Methane metabolism: 7, 12
- Fatty Acid Degradation: 7, 10
- Fatty acid elongation: 7, 2
- Streptomycin biosynthesis: 6, 12
- Propanoate metabolism: 6, 10
- Biotin metabolism: 6, 7
- Drug metabolism - cytochrome P450: 6, 5
- Glucosinolate biosynthesis: 6, 1
- Sphingolipid metabolism: 5, 9
- Chloroalkane and chloroalkene degradation: 5, 7
- Chlorocyclohexane and chlorobenzene degradation: 5, 1
- Glutathione metabolism: 4, 5
- Ascorbate and aldarate metabolism: 4, 6
- Benzoate degradation: 4, 7
- D-Arginine and D-ornithine metabolism: 4, 4
- Limonene and pinene degradation: 4, 3
- Caprolactam degradation: 4, 3
- Biosynthesis of unsaturated fatty acids: 3, 9
- Aminobenzoate degradation: 3, 6
- phytyl diphosphate biosynthesis: 3, 1
- D-Glutamine and D-glutamate metabolism: 3, 5
- Toluene degradation: 3, 1
- fatty acid beta-oxidation II (peroxisome): 3, 3
- Lysine degradation: 3, 3
- alpha-Linolenic acid metabolism: 3, 1
- staphyloxanthin biosynthesis: 3, 1
- Carbon fixation in photosynthetic organisms: 2, 7
- Sulfur metabolism: 2, 2
- Carbon fixation pathways in prokaryotes: 2, 3
- molybdenum cofactor biosynthesis: 2, 6
- Phenylpropanoid biosynthesis: 2, 5
- Cyanoamino acid metabolism: 2, 4
- Naphthalene degradation: 2, 4
- Fluorobenzoate degradation: 2, 1
- Aminoacyl-tRNA biosynthesis: 2, 4
- Penicillin and cephalosporin biosynthesis: 2, 2
- D-Alanine metabolism: 2, 5
- beta-Alanine metabolism: 2, 3
- Carotenoid biosynthesis: 2, 1
- lactose degradation II: 1, 3
- Biosynthesis of ansamycins: 1, 4
- Steroid hormone biosynthesis: 1, 3
- Xylene degradation: 1, 1
- Butanoate metabolism: 1, 1
- Biosynthesis of type II polyketide products: 1, 1
- superpathway of (Kdo)2-lipid A biosynthesis: 1, 1
- Lipopolysaccharide biosynthesis: 1, 1
- beta-alanine biosynthesis II: 1, 2
- superpathway of cytosolic glycolysis (plants), pyruvate dehydrogenase and TCA cycle: 1, 5
- Phosphonate and phosphinate metabolism: 1, 1
- Styrene degradation: 1, 3
- glycerol degradation V: 1, 8
- Metabolism of xenobiotics by cytochrome P450: 1, 4
- Retinol metabolism: 1, 4
- Glycosphingolipid biosynthesis - ganglio series: 1, 4
- enterobacterial common antigen biosynthesis: 1, 2
- superpathway of seleno-compound metabolism: 1, 2
- pyruvate fermentation to acetate and lactate I: 1, 7
- Rapoport-Luebering glycolytic shunt: 1, 1
- C5-Branched dibasic acid metabolism: 1, 2
- Taurine and hypotaurine metabolism: 1, 1
- unsaturated, even numbered fatty acid beta-oxidation: 1, 2
- Steroid degradation: 1, 1
- N-Glycan biosynthesis: 1, 3
- ribose phosphorylation: 1, 1
- Geraniol degradation: 1, 1
- cyanate degradation: 1, 1
- Lipoic acid metabolism: 1, 1
- Flavone and flavonol biosynthesis: 1, 1
- Synthesis and degradation of ketone bodies: 1, 1
- iron reduction and absorption: 1, 0
- L-lysine biosynthesis I: 1, 0
- poly(ribitol phosphate) wall teichoic acid biosynthesis I (B. subtilis): 1, 0
- vanillin biosynthesis I: 1, 0
- C4 photosynthetic carbon assimilation cycle, NAD-ME type: 1, 0

Biomass reaction Biomass Reaction: 0.4 Protein biosynthesis + 0.15 RNA transcription + 0.05 DNA replication + 0.05 Lipid + 0.2 Cell Wall polymer + 0.2 Cofactor Pool + 20 H2O + 20 ATP => Biomass + 20 ADP + 20 Phosphate